A KEGG organism pathway
Organism: Sulfitobacter sp. PM12 (Prokaryotes > Bacteria > Alphaproteobacteria > Sulfitobacter)
Genes are placed on KEGG's reference pathway by orthology. The organism may not use every step.
Only part of this genome's gene assignments is listed here.

[Reaction sequence 1]
1. Octanoyl-[acp] => [Lipoyl-carrier protein E2]-N6-octanoyl-L-lysine. Octanoyl-[acp] + Lipoyl-carrier protein E2 <=> [Lipoyl-carrier protein E2]-N6-octanoyl-L-lysine + Acyl-carrier protein (R12427, EC 2.3.1.181). Catalysed by lipoyl(octanoyl) transferase: lipB (AADW22_12105).
2. [Lipoyl-carrier protein E2]-N6-octanoyl-L-lysine => Enzyme N6-(dihydrolipoyl)lysine. [Lipoyl-carrier protein E2]-N6-octanoyl-L-lysine + [Fe-S] cluster scaffold protein carrying a [4Fe-4S]2+ cluster + 2 S-Adenosyl-L-methionine + 2 Reduced [2Fe-2S] ferredoxin + 8 H+ <=> Enzyme N6-(dihydrolipoyl)lysine + [Fe-S] cluster scaffold protein + 2 Hydrogen sulfide + 4 Fe2+ + 2 L-Methionine + 2 5'-Deoxyadenosine + 2 Oxidized [2Fe-2S] ferredoxin (R12423, EC 2.8.1.8). Catalysed by lipoyl synthase: lipA (AADW22_09590).
3. From the substrate of step 1: Octanoyl-[acp] => [Glycine cleavage system H]-N6-octanoyl-L-lysine. Octanoyl-[acp] + Glycine cleavage system H <=> [Glycine cleavage system H]-N6-octanoyl-L-lysine + Acyl-carrier protein (R12428, EC 2.3.1.181). Catalysed by lipoyl(octanoyl) transferase: lipB.
4. [Glycine cleavage system H]-N6-octanoyl-L-lysine => Dihydrolipoylprotein. [Glycine cleavage system H]-N6-octanoyl-L-lysine + [Fe-S] cluster scaffold protein carrying a [4Fe-4S]2+ cluster + 2 S-Adenosyl-L-methionine + 2 Reduced [2Fe-2S] ferredoxin + 8 H+ <=> Dihydrolipoylprotein + [Fe-S] cluster scaffold protein + 2 Hydrogen sulfide + 4 Fe2+ + 2 L-Methionine + 2 5'-Deoxyadenosine + 2 Oxidized [2Fe-2S] ferredoxin (R12424, EC 2.8.1.8). Catalysed by lipoyl synthase: lipA.

[Reaction sequence 2 (genes listed for only part of it)]
1. IMP => N6-(1,2-Dicarboxyethyl)-AMP. GTP + IMP + L-Aspartate <=> GDP + Orthophosphate + N6-(1,2-Dicarboxyethyl)-AMP (R01135, EC 6.3.4.4). Catalysed by adenylosuccinate synthase: AADW22_06905.
2. N6-(1,2-Dicarboxyethyl)-AMP => AMP. N6-(1,2-Dicarboxyethyl)-AMP <=> Fumarate + AMP (R01083, EC 4.3.2.2). Catalysed by adenylosuccinate lyase: purB (AADW22_12085).
3. AMP => ADP. Reaction R00127 or R00333.
4. ADP => ATP. ATP + NDP <=> ADP + Nucleoside triphosphate (R00331, EC 2.7.4.6). Catalysed by nucleoside-diphosphate kinase: ndk (AADW22_09835).

[Reaction sequence 3]
1. L-Glutamate => gamma-L-Glutamyl-L-cysteine. ATP + L-Glutamate + L-Cysteine <=> ADP + Orthophosphate + gamma-L-Glutamyl-L-cysteine (R00894, EC 6.3.2.2). Catalysed by glutamate---cysteine ligase: AADW22_13615.
2. gamma-L-Glutamyl-L-cysteine => Glutathione. ATP + gamma-L-Glutamyl-L-cysteine + Glycine <=> ADP + Orthophosphate + Glutathione (R00497, EC 6.3.2.3). Catalysed by glutathione synthase: gshB (AADW22_03700).

[Reaction sequence 4 (genes listed for only part of it)]
1. Uroporphyrinogen III => Precorrin 2. 2 S-Adenosyl-L-methionine + Uroporphyrinogen III <=> 2 S-Adenosyl-L-homocysteine + Precorrin 2 (R03194, EC 2.1.1.107). Catalysed by uroporphyrin-III C-methyltransferase / precorrin-2 dehydrogenase / sirohydrochlorin ferrochelatase: cysG (AADW22_02940), cysG (AADW22_08165); uroporphyrin-III C-methyltransferase: cobA (AADW22_14755).
2. Precorrin 2 => Precorrin 3A. S-Adenosyl-L-methionine + Precorrin 2 <=> S-Adenosyl-L-homocysteine + Precorrin 3A + H+ (R03948, EC 2.1.1.130). Catalysed by precorrin-2/cobalt-factor-2 C20-methyltransferase: AADW22_14720.
3. Precorrin 3A => Precorrin 3B. Precorrin 3A + Oxygen + NADH + H+ <=> Precorrin 3B + NAD+ + H2O (R05217, EC 1.14.13.83). Catalysed by precorrin-3B synthase: cobG (AADW22_14710).
4. Precorrin 3B => Precorrin 4. S-Adenosyl-L-methionine + Precorrin 3B <=> S-Adenosyl-L-homocysteine + Precorrin 4 (R05180, EC 2.1.1.131). Catalysed by precorrin-3B C17-methyltransferase / cobalt-factor III methyltransferase: cobJ (AADW22_14725).
5. Precorrin 4 => Precorrin 5. S-Adenosyl-L-methionine + Precorrin 4 <=> S-Adenosyl-L-homocysteine + Precorrin 5 (R05181, EC 2.1.1.133). Catalysed by precorrin-4/cobalt-precorrin-4 C11-methyltransferase: cobM (AADW22_14745).
6. Precorrin 5 => Precorrin 6X. Precorrin 6X + Acetate + S-Adenosyl-L-homocysteine <=> Precorrin 5 + S-Adenosyl-L-methionine + H2O (R05219, EC 2.1.1.152). Catalysed by precorrin-6A synthase: cobF (AADW22_14765).
7. Precorrin 6X => Precorrin 6Y. Reaction R05150.
8. Precorrin 6Y => Precorrin 8X. 2 S-Adenosyl-L-methionine + Precorrin 6Y <=> 2 S-Adenosyl-L-homocysteine + Precorrin 8X + CO2 (R05149, EC 2.1.1.132). Catalysed by precorrin-6B C5,15-methyltransferase / cobalt-precorrin-6B C5,C15-methyltransferase: cbiE (AADW22_14735).
9. Precorrin 8X <=> Hydrogenobyrinate (R05177, EC 5.4.99.61). Catalysed by precorrin-8X/cobalt-precorrin-8 methylmutase: AADW22_14715.
10. Hydrogenobyrinate => Hydrogenobyrinate a,c diamide. Reaction R05224.
11. Hydrogenobyrinate a,c diamide => Cob(II)yrinate a,c diamide. Hydrogenobyrinate a,c diamide + Cobalt ion + ATP + H2O <=> Cob(II)yrinate a,c diamide + Orthophosphate + ADP + H+ (R05227, EC 6.6.1.2). Catalysed by cobaltochelatase CobN: cobN (AADW22_14705); cobaltochelatase CobS: cobS (AADW22_11605); cobaltochelatase CobT: cobT (AADW22_11610).

[Reaction sequence 5 (genes listed for only part of it)]
1. Cob(II)yrinate a,c diamide => Adenosyl cobyrinate a,c diamide. 2 ATP + 2 Cob(II)yrinate a,c diamide + [Reduced NADPH---hemoprotein reductase] <=> 2 Triphosphate + 2 Adenosyl cobyrinate a,c diamide + [Oxidized NADPH---hemoprotein reductase] (R12184, EC 2.5.1.17). Catalysed by cob(I)alamin adenosyltransferase: cobO (AADW22_06095).
2. Adenosyl cobyrinate a,c diamide => Adenosyl cobyrinate hexaamide. Adenosyl cobyrinate a,c diamide + 4 L-Glutamine + 4 ATP + 4 H2O <=> Adenosyl cobyrinate hexaamide + 4 L-Glutamate + 4 Orthophosphate + 4 ADP (R05225, EC 6.3.5.10). Catalysed by adenosylcobyric acid synthase: AADW22_14690.
3. Adenosyl cobyrinate hexaamide => Adenosyl cobinamide. ATP + Adenosyl cobyrinate hexaamide + (R)-1-Aminopropan-2-ol <=> ADP + Orthophosphate + Adenosyl cobinamide (R07302, EC 6.3.1.10). Catalysed by cobalamin biosynthesis protein CobC: cobD (AADW22_06085); adenosylcobinamide-phosphate synthase: cbiB (AADW22_06080).
4. Adenosyl cobinamide => Adenosyl cobinamide phosphate. Adenosyl cobinamide + ATP <=> Adenosyl cobinamide phosphate + ADP (R05221, EC 2.7.1.156). Catalysed by adenosylcobinamide kinase / adenosylcobinamide-phosphate guanylyltransferase: cobU (AADW22_06100). Alternatively: Adenosyl cobinamide + GTP <=> Adenosyl cobinamide phosphate + GDP (R06558, EC 2.7.1.156). Catalysed by adenosylcobinamide kinase / adenosylcobinamide-phosphate guanylyltransferase: cobU.
Alternative to steps 3-4: Adenosyl cobyrinate hexaamide => Adenosyl cobinamide phosphate. Adenosyl cobyrinate hexaamide + D-1-Aminopropan-2-ol O-phosphate + ATP <=> Adenosyl cobinamide phosphate + ADP + Orthophosphate (R06529, EC 6.3.1.10). Catalysed by cobalamin biosynthesis protein CobC: cobD; adenosylcobinamide-phosphate synthase: cbiB.
5. Adenosyl cobinamide phosphate => Adenosine-GDP-cobinamide. Adenosyl cobinamide phosphate + GTP <=> Adenosine-GDP-cobinamide + Diphosphate (R05222, EC 2.7.7.62). Catalysed by adenosylcobinamide kinase / adenosylcobinamide-phosphate guanylyltransferase: cobU.
6. New starting compound: Dimethylbenzimidazole => N1-(5-Phospho-alpha-D-ribosyl)-5,6-dimethylbenzimidazole. Nicotinate D-ribonucleotide + Dimethylbenzimidazole <=> Nicotinate + N1-(5-Phospho-alpha-D-ribosyl)-5,6-dimethylbenzimidazole + H+ (R04148, EC 2.4.2.21). Catalysed by nicotinate-nucleotide--dimethylbenzimidazole phosphoribosyltransferase: cobT (AADW22_06105).
7. N1-(5-Phospho-alpha-D-ribosyl)-5,6-dimethylbenzimidazole => alpha-Ribazole. Reaction R04594.
8. Adenosine-GDP-cobinamide + alpha-Ribazole => Cobamide coenzyme. Reaction R05223.

[Reaction sequence 6 (genes listed for only part of it)]
1. L-Glutamate => L-Glutamyl-tRNA(Glu). tRNA(Glu) + L-Glutamate + ATP <=> L-Glutamyl-tRNA(Glu) + Diphosphate + AMP (R05578, EC 6.1.1.17). Catalysed by glutamyl-tRNA synthetase: gltX (AADW22_03880), gltX (AADW22_11000).
2. L-Glutamyl-tRNA(Glu) => (S)-4-Amino-5-oxopentanoate. Reaction R04109.
3. (S)-4-Amino-5-oxopentanoate => 5-Aminolevulinate. Reaction R02272.
4. 5-Aminolevulinate => Porphobilinogen. 2 5-Aminolevulinate <=> Porphobilinogen + 2 H2O (R00036, EC 4.2.1.24). Catalysed by porphobilinogen synthase: hemB (AADW22_09705).
5. Porphobilinogen => Hydroxymethylbilane. 4 Porphobilinogen + H2O <=> Hydroxymethylbilane + 4 Ammonia (R00084, EC 2.5.1.61). Catalysed by hydroxymethylbilane synthase: hemC (AADW22_14535).
6. Hydroxymethylbilane => Uroporphyrinogen III. Reaction R03165.
7. Uroporphyrinogen III => Coproporphyrinogen III. Uroporphyrinogen III <=> Coproporphyrinogen III + 4 CO2 (R03197, EC 4.1.1.37). Catalysed by uroporphyrinogen decarboxylase: hemE (AADW22_14530).
8. Coproporphyrinogen III => Protoporphyrinogen IX. Coproporphyrinogen III + Oxygen <=> Protoporphyrinogen IX + 2 CO2 + 2 H2O (R03220, EC 1.3.3.3). Catalysed by coproporphyrinogen III oxidase: hemF (AADW22_14545).
9. Protoporphyrinogen IX => Protoporphyrin. Reaction R03222 or R09489 or R12605.
10. Protoporphyrin => Heme. Protoporphyrin + Fe2+ <=> Heme + 2 H+ (R00310, EC 4.98.1.1). Catalysed by protoporphyrin/coproporphyrin ferrochelatase: hemH (AADW22_02090).

[Reaction sequence 7 (genes listed for only part of it)]
1. L-Glutamyl-tRNA(Glu) => (S)-4-Amino-5-oxopentanoate. Reaction R04109.
2. (S)-4-Amino-5-oxopentanoate => 5-Aminolevulinate. Reaction R02272.
3. 5-Aminolevulinate => Porphobilinogen. Reaction R00036 (hemB), as in step 4 of reaction sequence 6.
4. Porphobilinogen => Hydroxymethylbilane. Reaction R00084 (hemC), as in step 5 of reaction sequence 6.
5. Hydroxymethylbilane => Uroporphyrinogen III. Reaction R03165.
6. Uroporphyrinogen III => Precorrin 2. Reaction R03194 (cysG, cobA), as in step 1 of reaction sequence 4.
7. Precorrin 2 => Sirohydrochlorin. Precorrin 2 + NAD+ <=> Sirohydrochlorin + NADH + H+ (R03947, EC 1.3.1.76). Catalysed by uroporphyrin-III C-methyltransferase / precorrin-2 dehydrogenase / sirohydrochlorin ferrochelatase: cysG.
8. Sirohydrochlorin => Siroheme. Siroheme + 2 H+ <=> Fe2+ + Sirohydrochlorin (R02864, EC 4.99.1.4). Catalysed by uroporphyrin-III C-methyltransferase / precorrin-2 dehydrogenase / sirohydrochlorin ferrochelatase: cysG.

[Reaction sequence 8 (genes listed for only part of it)]
1. UMP <=> UDP. ATP + UMP <=> ADP + UDP (R00158, EC 2.7.4.22). Catalysed by uridylate kinase: pyrH (AADW22_09385).
2. UDP <=> UTP. ATP + UDP <=> ADP + UTP (R00156, EC 2.7.4.6). Catalysed by nucleoside-diphosphate kinase: ndk.
3. UTP => CTP. Reaction R00571 or R00573.
4. CTP <=> CDP. ATP + CDP <=> ADP + CTP (R00570, EC 2.7.4.6). Catalysed by nucleoside-diphosphate kinase: ndk.

[Reaction sequence 9 (genes listed for only part of it)]
1. Tetrahydrofolate => 5,10-Methylenetetrahydrofolate. 5,10-Methylenetetrahydrofolate + Glycine + H2O <=> Tetrahydrofolate + L-Serine (R00945, EC 2.1.2.1). Catalysed by glycine hydroxymethyltransferase: glyA (AADW22_13105).
2. 5,10-Methylenetetrahydrofolate <=> 5,10-Methenyltetrahydrofolate. 5,10-Methylenetetrahydrofolate + NADP+ <=> 5,10-Methenyltetrahydrofolate + NADPH (R01220, EC 1.5.1.5). Catalysed by methylenetetrahydrofolate dehydrogenase (NADP+) / methenyltetrahydrofolate cyclohydrolase: folD (AADW22_04660).
3. 5,10-Methenyltetrahydrofolate <=> 10-Formyltetrahydrofolate. 5,10-Methenyltetrahydrofolate + H2O <=> 10-Formyltetrahydrofolate + H+ (R01655, EC 3.5.4.9). Catalysed by methylenetetrahydrofolate dehydrogenase (NADP+) / methenyltetrahydrofolate cyclohydrolase: folD.
4. 10-Formyltetrahydrofolate => Tetrahydrofolate. Reaction R00943.

[Reaction sequence 10 (genes listed for only part of it)]
1. 3-Methyl-2-oxobutanoic acid => 2-Dehydropantoate. 5,10-Methylenetetrahydrofolate + 3-Methyl-2-oxobutanoic acid + H2O <=> Tetrahydrofolate + 2-Dehydropantoate (R01226, EC 2.1.2.11). Catalysed by 3-methyl-2-oxobutanoate hydroxymethyltransferase: panB (AADW22_07030).
2. 2-Dehydropantoate => (R)-Pantoate. Reaction R02472.
3. New starting compound: Spermine => 3-Aminopropanal. Reaction R09076.
4. 3-Aminopropanal => beta-Alanine. 3-Aminopropanal + NAD+ + H2O <=> beta-Alanine + NADH + H+ (R00904, EC 1.2.1.3). Catalysed by aldehyde dehydrogenase (NAD+): AADW22_00605.
5. (R)-Pantoate + beta-Alanine => Pantothenate. ATP + (R)-Pantoate + beta-Alanine <=> AMP + Diphosphate + Pantothenate (R02473, EC 6.3.2.1). Catalysed by pantoate--beta-alanine ligase: panC (AADW22_07035).

[Further reactions]
Cobalt-sirohydrochlorin => Cobalt-factor III. Cobalt-sirohydrochlorin + S-Adenosyl-L-methionine <=> Cobalt-factor III + S-Adenosyl-L-homocysteine (R05808, EC 2.1.1.151). Catalysed by precorrin-2/cobalt-factor-2 C20-methyltransferase: AADW22_14720.
Cobalt-factor III => Cobalt-precorrin 4. S-Adenosyl-L-methionine + Cobalt-factor III + Reduced acceptor <=> S-Adenosyl-L-homocysteine + Cobalt-precorrin 4 + Acceptor (R11580, EC 2.1.1.272). Catalysed by precorrin-3B C17-methyltransferase / cobalt-factor III methyltransferase: cobJ.
Cobalt-precorrin 4 => Cobalt-precorrin 5A. Cobalt-precorrin 4 + S-Adenosyl-L-methionine <=> Cobalt-precorrin 5A + S-Adenosyl-L-homocysteine (R05810, EC 2.1.1.271). Catalysed by precorrin-4/cobalt-precorrin-4 C11-methyltransferase: cobM.
Cobalt-dihydro-precorrin 6 => Cobalt-precorrin 7. Cobalt-dihydro-precorrin 6 + S-Adenosyl-L-methionine <=> Cobalt-precorrin 7 + S-Adenosyl-L-homocysteine + CO2 (R07774, EC 2.1.1.196). Catalysed by precorrin-6B C5,15-methyltransferase / cobalt-precorrin-6B C5,C15-methyltransferase: cbiE.
Cobalt-precorrin 7 => Cobalt-precorrin 8. Cobalt-precorrin 7 + S-Adenosyl-L-methionine <=> Cobalt-precorrin 8 + S-Adenosyl-L-homocysteine (R07775, EC 2.1.1.289). Catalysed by precorrin-6B C5,15-methyltransferase / cobalt-precorrin-6B C5,C15-methyltransferase: cbiE.
Cobalt-precorrin 8 <=> Cobyrinate (R05814, EC 5.4.99.60). Catalysed by precorrin-8X/cobalt-precorrin-8 methylmutase: AADW22_14715.
Malonyl-[acp] methyl ester => 3-Ketoglutaryl-[acp] methyl ester. Malonyl-[acp] methyl ester + Malonyl-[acyl-carrier protein] <=> 3-Ketoglutaryl-[acp] methyl ester + CO2 + Acyl-carrier protein (R10115, EC 2.3.1.179, 2.3.1.41). Catalysed by 3-oxoacyl-[acyl-carrier-protein] synthase I: fabB (AADW22_12870); 3-oxoacyl-[acyl-carrier-protein] synthase II: fabF (AADW22_07820).
3-Hydroxyglutaryl-[acp] methyl ester => Enoylglutaryl-[acp] methyl ester. 3-Hydroxyglutaryl-[acp] methyl ester <=> Enoylglutaryl-[acp] methyl ester + H2O (R10117, EC 4.2.1.59). Catalysed by 3-hydroxyacyl-[acyl-carrier-protein] dehydratase: fabZ (AADW22_09430).
Glutaryl-[acp] methyl ester => 3-Ketopimeloyl-[acp] methyl ester. Glutaryl-[acp] methyl ester + Malonyl-[acyl-carrier protein] <=> 3-Ketopimeloyl-[acp] methyl ester + CO2 + Acyl-carrier protein (R10119, EC 2.3.1.179, 2.3.1.41). Catalysed by 3-oxoacyl-[acyl-carrier-protein] synthase I: fabB; 3-oxoacyl-[acyl-carrier-protein] synthase II: fabF.
3-Hydroxypimeloyl-[acp] methyl ester => Enoylpimeloyl-[acp] methyl ester. 3-Hydroxypimeloyl-[acp] methyl ester <=> Enoylpimeloyl-[acp] methyl ester + H2O (R10121, EC 4.2.1.59). Catalysed by 3-hydroxyacyl-[acyl-carrier-protein] dehydratase: fabZ.
GTP => 2,5-Diamino-6-(5-phospho-D-ribosylamino)pyrimidin-4(3H)-one. GTP + 4 H2O <=> Formate + 2,5-Diamino-6-(5-phospho-D-ribosylamino)pyrimidin-4(3H)-one + 2 Orthophosphate (R00425, EC 3.5.4.25). Catalysed by GTP cyclohydrolase II: ribA (AADW22_00720); 3,4-dihydroxy 2-butanone 4-phosphate synthase / GTP cyclohydrolase II: ribB (AADW22_12340).
2,5-Diamino-6-(5-phospho-D-ribosylamino)pyrimidin-4(3H)-one => 5-Amino-6-(5'-phosphoribosylamino)uracil. 2,5-Diamino-6-(5-phospho-D-ribosylamino)pyrimidin-4(3H)-one + H2O <=> 5-Amino-6-(5'-phosphoribosylamino)uracil + Ammonia (R03459, EC 3.5.4.26). Catalysed by diaminohydroxyphosphoribosylaminopyrimidine deaminase / 5-amino-6-(5-phosphoribosylamino)uracil reductase: ribD (AADW22_12370).
5-Amino-6-(5'-phosphoribosylamino)uracil => 5-Amino-6-(5'-phospho-D-ribitylamino)uracil. 5-Amino-6-(5'-phospho-D-ribitylamino)uracil + NADP+ <=> 5-Amino-6-(5'-phosphoribosylamino)uracil + NADPH + H+ (R03458, EC 1.1.1.193). Catalysed by diaminohydroxyphosphoribosylaminopyrimidine deaminase / 5-amino-6-(5-phosphoribosylamino)uracil reductase: ribD.
D-Ribulose 5-phosphate => L-3,4-Dihydroxybutan-2-one 4-phosphate. D-Ribulose 5-phosphate <=> L-3,4-Dihydroxybutan-2-one 4-phosphate + Formate (R07281, EC 4.1.99.12). Catalysed by 3,4-dihydroxy 2-butanone 4-phosphate synthase / GTP cyclohydrolase II: ribB.
4-Amino-2-methyl-5-(phosphooxymethyl)pyrimidine => 4-Amino-5-hydroxymethyl-2-methylpyrimidine diphosphate. ATP + 4-Amino-2-methyl-5-(phosphooxymethyl)pyrimidine <=> ADP + 4-Amino-5-hydroxymethyl-2-methylpyrimidine diphosphate (R04509, EC 2.7.4.7). Catalysed by hydroxymethylpyrimidine/phosphomethylpyrimidine kinase: thiD (AADW22_08305).
Demethylmenaquinol => Menaquinol. Demethylmenaquinol + S-Adenosyl-L-methionine <=> Menaquinol + S-Adenosyl-L-homocysteine (R09736, EC 2.1.1.163). Catalysed by demethylmenaquinone methyltransferase / 2-methoxy-6-polyprenyl-1,4-benzoquinol methylase: ubiE (AADW22_14830).
4-Hydroxybenzoate + all-trans-Polyprenyl diphosphate => 4-Hydroxy-3-polyprenylbenzoate. all-trans-Polyprenyl diphosphate + 4-Hydroxybenzoate <=> 4-Hydroxy-3-polyprenylbenzoate + Diphosphate (R05000, EC 2.5.1.39). Catalysed by 4-hydroxybenzoate polyprenyltransferase: ubiA (AADW22_13630).
2-Polyprenyl-6-hydroxyphenol => 2-Polyprenyl-6-methoxyphenol. 2-Polyprenyl-6-hydroxyphenol + S-Adenosyl-L-methionine <=> 2-Polyprenyl-6-methoxyphenol + S-Adenosyl-L-homocysteine (R08769, EC 2.1.1.222). Catalysed by 2-polyprenyl-6-hydroxyphenyl methylase / 3-demethylubiquinone-9 3-methyltransferase: ubiG (AADW22_02120).
2-Methoxy-6-all-trans-polyprenyl-1,4-benzoquinol => 5-Methoxy-2-methyl-3-(all-trans-polyprenyl)benzene-1,4-diol. S-Adenosyl-L-methionine + 2-Methoxy-6-all-trans-polyprenyl-1,4-benzoquinol <=> S-Adenosyl-L-homocysteine + 5-Methoxy-2-methyl-3-(all-trans-polyprenyl)benzene-1,4-diol (R09737, EC 2.1.1.201). Catalysed by demethylmenaquinone methyltransferase / 2-methoxy-6-polyprenyl-1,4-benzoquinol methylase: ubiE.
3-Demethylubiquinol => Ubiquinol. S-Adenosyl-L-methionine + 3-Demethylubiquinol <=> S-Adenosyl-L-homocysteine + Ubiquinol (R12657, EC 2.1.1.64). Catalysed by 2-polyprenyl-6-hydroxyphenyl methylase / 3-demethylubiquinone-9 3-methyltransferase: ubiG.
Coproporphyrin III => Fe-coproporphyrin III. Fe-coproporphyrin III + 2 H+ <=> Coproporphyrin III + Fe2+ (R11329, EC 4.99.1.9). Catalysed by protoporphyrin/coproporphyrin ferrochelatase: hemH.
L-Tryptophan => L-Formylkynurenine. L-Tryptophan + Oxygen <=> L-Formylkynurenine (R00678, EC 1.13.11.11). Catalysed by tryptophan 2,3-dioxygenase: AADW22_06030.
3-Hydroxy-L-kynurenine => 3-Hydroxyanthranilate. 3-Hydroxy-L-kynurenine + H2O <=> 3-Hydroxyanthranilate + L-Alanine (R02668, EC 3.7.1.3). Catalysed by kynureninase: kynU (AADW22_06035).
Glycine => 5-Aminolevulinate. Succinyl-CoA + Glycine <=> 5-Aminolevulinate + CoA + CO2 (R00830, EC 2.3.1.37). Catalysed by 5-aminolevulinate synthase: hemA (AADW22_09045).
6-(Hydroxymethyl)-7,8-dihydropterin => Dihydropteroate. 6-(Hydroxymethyl)-7,8-dihydropterin + 4-Aminobenzoate <=> Dihydropteroate + H2O (R03066, EC 2.5.1.15). Catalysed by dihydropteroate synthase: folP (AADW22_11885).
6-Hydroxymethyl-7,8-dihydropterin diphosphate => Dihydropteroate. 6-Hydroxymethyl-7,8-dihydropterin diphosphate + 4-Aminobenzoate <=> Diphosphate + Dihydropteroate (R03067, EC 2.5.1.15). Catalysed by dihydropteroate synthase: folP.
D-Glucose 1-phosphate => UDP-glucose. UTP + D-Glucose 1-phosphate <=> Diphosphate + UDP-glucose (R00289, EC 2.7.7.9). Catalysed by UTP--glucose-1-phosphate uridylyltransferase: galU (AADW22_01410).
O-Phospho-4-hydroxy-L-threonine => 2-Amino-3-oxo-4-phosphonooxybutyrate. O-Phospho-4-hydroxy-L-threonine + NAD+ <=> 2-Amino-3-oxo-4-phosphonooxybutyrate + NADH + H+ (R05681, EC 1.1.1.262). Catalysed by 4-hydroxythreonine-4-phosphate dehydrogenase: pdxA (AADW22_09785).
2-Amino-3-oxo-4-phosphonooxybutyrate => 3-Amino-2-oxopropyl phosphate. 2-Amino-3-oxo-4-phosphonooxybutyrate <=> 3-Amino-2-oxopropyl phosphate + CO2 (R07406, EC 1.1.1.262). Catalysed by 4-hydroxythreonine-4-phosphate dehydrogenase: pdxA.
Pyridoxine phosphate => Pyridoxal phosphate. Pyridoxine phosphate + Oxygen <=> Hydrogen peroxide + Pyridoxal phosphate (R00278, EC 1.4.3.5). Catalysed by pyridoxamine 5'-phosphate oxidase: pdxH (AADW22_10920).
Pantetheine 4'-phosphate => Dephospho-CoA. ATP + Pantetheine 4'-phosphate <=> Diphosphate + Dephospho-CoA (R03035, EC 2.7.7.3). Catalysed by pantetheine-phosphate adenylyltransferase: coaD (AADW22_08035).
L-Glutamine => Carbamoyl phosphate. 2 ATP + L-Glutamine + HCO3- + H2O <=> 2 ADP + Orthophosphate + L-Glutamate + Carbamoyl phosphate (R00575, EC 6.3.5.5). Catalysed by carbamoyl-phosphate synthase large subunit: carB (AADW22_13120); carbamoyl-phosphate synthase small subunit: carA (AADW22_11830).
N-Carbamoyl-L-aspartate => (S)-Dihydroorotate. (S)-Dihydroorotate + H2O <=> N-Carbamoyl-L-aspartate (R01993, EC 3.5.2.3). Catalysed by dihydroorotase: pyrC (AADW22_11090), pyrC (AADW22_13600).
Orotidine 5'-phosphate => UMP. Orotidine 5'-phosphate <=> UMP + CO2 (R00965, EC 4.1.1.23). Catalysed by orotidine-5'-phosphate decarboxylase: pyrF (AADW22_00215).
Dethiobiotin => Biotin. Dethiobiotin + Sulfur donor + 2 S-Adenosyl-L-methionine + 2 e- + 2 H+ <=> Biotin + 2 L-Methionine + 2 5'-Deoxyadenosine (R01078, EC 2.8.1.6). Catalysed by biotin synthase: bioB (AADW22_08340).
Dephospho-CoA => CoA. ATP + Dephospho-CoA <=> ADP + CoA (R00130, EC 2.7.1.24). Catalysed by dephospho-CoA kinase: coaE (AADW22_01900).
GTP => (8S)-3',8-Cyclo-7,8-dihydroguanosine 5'-triphosphate. GTP + S-Adenosyl-L-methionine + Reduced acceptor <=> (8S)-3',8-Cyclo-7,8-dihydroguanosine 5'-triphosphate + 5'-Deoxyadenosine + L-Methionine + Acceptor (R09394, EC 4.1.99.22). Catalysed by GTP 3',8-cyclase: moaA (AADW22_11445).
(8S)-3',8-Cyclo-7,8-dihydroguanosine 5'-triphosphate => Precursor Z. (8S)-3',8-Cyclo-7,8-dihydroguanosine 5'-triphosphate + H2O <=> Precursor Z + Diphosphate (R11372, EC 4.6.1.17). Catalysed by cyclic pyranopterin monophosphate synthase: moaC (AADW22_10980).
Molybdopterin => Adenylated molybdopterin. ATP + Molybdopterin <=> Diphosphate + Adenylated molybdopterin (R09726, EC 2.7.7.75). Catalysed by molybdopterin adenylyltransferase: moaB (AADW22_13565).
Heme => Heme O. Heme + H2O + trans,trans-Farnesyl diphosphate <=> Heme O + Diphosphate (R07411, EC 2.5.1.141). Catalysed by heme o synthase: cyoE (AADW22_04780).
Heme O => Heme A. Heme O + H2O + 2 Acceptor <=> Heme A + 2 Reduced acceptor (R07412, EC 1.17.99.9). Catalysed by heme a synthase: ctaA (AADW22_10565).
GTP => 7,8-Dihydroneopterin 3'-triphosphate. GTP + H2O <=> 7,8-Dihydroneopterin 3'-triphosphate + Formate (R00424, EC 3.5.4.16). Catalysed by GTP cyclohydrolase IB: folE2 (AADW22_11940).
7,8-Dihydroneopterin 3'-triphosphate => 6-Pyruvoyltetrahydropterin. 7,8-Dihydroneopterin 3'-triphosphate <=> 6-Pyruvoyltetrahydropterin + Triphosphate (R04286, EC 4.2.3.12). Catalysed by 6-pyruvoyltetrahydropterin/6-carboxytetrahydropterin synthase: queD (AADW22_10495).
4-Amino-5-hydroxymethyl-2-methylpyrimidine => 4-Amino-2-methyl-5-(phosphooxymethyl)pyrimidine. ATP + 4-Amino-5-hydroxymethyl-2-methylpyrimidine <=> ADP + 4-Amino-2-methyl-5-(phosphooxymethyl)pyrimidine (R03471, EC 2.7.1.49). Catalysed by hydroxymethylpyrimidine/phosphomethylpyrimidine kinase: thiD.
L-Methionine => S-Adenosyl-L-methionine. Orthophosphate + Diphosphate + S-Adenosyl-L-methionine <=> ATP + L-Methionine + H2O (R00177, EC 2.5.1.6). Catalysed by S-adenosylmethionine synthetase: metK (AADW22_12815).
Nicotinamide => Nicotinate. Nicotinamide + H2O <=> Nicotinate + Ammonia (R01268, EC 3.5.1.19). Catalysed by nicotinamidase/pyrazinamidase: pncA (AADW22_01170).
Nicotinate => Nicotinate D-ribonucleotide. Nicotinate D-ribonucleotide + Diphosphate + ADP + Orthophosphate <=> Nicotinate + 5-Phospho-alpha-D-ribose 1-diphosphate + ATP + H2O + H+ (R01724, EC 6.3.4.21). Catalysed by nicotinate phosphoribosyltransferase: pncB (AADW22_01160).
Cob(I)alamin => Cobamide coenzyme. ATP + Cob(I)alamin <=> Triphosphate + Cobamide coenzyme (R01492, EC 2.5.1.17). Catalysed by cob(I)alamin adenosyltransferase: cobO.
3-(4-Hydroxyphenyl)pyruvate => Homogentisate. 3-(4-Hydroxyphenyl)pyruvate + Oxygen <=> Homogentisate + CO2 (R02521, EC 1.13.11.27). Catalysed by 4-hydroxyphenylpyruvate dioxygenase: hppD (AADW22_12215).
Reduced FMN => Dimethylbenzimidazole. Reduced FMN + Oxygen <=> Dimethylbenzimidazole + D-Erythrose 4-phosphate + H2O (R09083, EC 1.13.11.79). Catalysed by 5,6-dimethylbenzimidazole synthase: bluB (AADW22_05075).

[Other genes on the map]
folK (AADW22_14310): 2-amino-4-hydroxy-6-hydroxymethyldihydropteridine diphosphokinase [K00950; EC 2.7.6.3]

Name of this pathway: Biosynthesis of cofactors - Sulfitobacter sp. PM12
KEGG pathway sulp01240
Class: Pathway map

[Modules complete in this genome]
Adenine ribonucleotide biosynthesis, IMP => ADP,ATP (M00049)
Glutathione biosynthesis, glutamate => glutathione (M00118)
Coenzyme A biosynthesis, pantothenate => CoA (M00120)
Lipoic acid biosynthesis, plants and bacteria, octanoyl-ACP => dihydrolipoyl-E2/H (M00881)
